Pentose and glucuronate interconversions in Prevotella sp. CAG:604
Subsystem of 1262932.0 (lanl/friendlyNets), a genome-scale metabolic model of Prevotella sp. CAG:604. It holds 15 reactions and 13 genes.
The model file names no subsystems; reactions are grouped by the subsystem or pathway that their identifiers have in BiGG, VMH, KEGG or MetaCyc, so a group may be only a fragment of its pathway.

1. UDP-glucose:NAD+ 6-oxidoreductase, EC 1.1.1.22
   UDP-glucose + H2O + 2 NAD ⇌ UDPglucuronate + 2 NADH + 3 H+  (cytosol)
   Genes: CDA54966.1

2. ATP:D-xylulose 5-phosphotransferase, EC 2.7.1.17
   D-Lyxulose + ATP → D-Xylulose5-phosphate + ADP + H+  (cytosol)
   Genes: CDA54129.1

3. L-ribulose-5-phosphate 4-epimerase, EC 5.1.3.4
   L-ribulose-5-phosphate ⇌ D-Xylulose5-phosphate  (cytosol)
   Genes: CDA55619.1

4. ATP:D-ribulose 5-phosphotransferase, EC 2.7.1.16, 2.7.1.47
   D-Ribulose + ATP → ADP + H+ + D-Ribulose5-phosphate  (cytosol)
   Genes: CDA55617.1 or CDA55616.1

5. 5-Dehydro-4-deoxy-D-glucuronate ketol-isomerase, EC 5.3.1.17
   5-Dehydro-4-deoxy-D-glucuronate ⇌ 2,5-Diketo-3-deoxy-D-gluconate  (cytosol)
   Genes: CDA56822.1

6. 2-Dehydro-3-deoxy-D-gluconate:NAD+ 5-oxidoreductase, EC 1.1.1.125, 1.1.1.127
   2-keto-3-deoxygluconate + NAD ⇌ NADH + H+ + 2,5-Diketo-3-deoxy-D-gluconate  (cytosol)
   Genes: CDA57951.1

7. L-Arabinose aldose-ketose-isomerase, EC 5.3.1.4
   L-Arabinose ⇌ L-Ribulose  (cytosol)
   Genes: CDA55618.1

8. ATP:L-ribulose 5-phosphotransferase, EC 2.7.1.16
   ATP + L-Ribulose → ADP + H+ + L-ribulose-5-phosphate  (cytosol)
   Genes: CDA55617.1 or CDA55616.1

9. D-Galacturonate aldose-ketose-isomerase, EC 5.3.1.12
   D-Galacturonate ⇌ D-Tagaturonate  (cytosol)
   Genes: CDA55896.1

10. D-Altronate:NAD+ 3-oxidoreductase, EC 1.1.1.58
   D-Altronate + NAD ⇌ NADH + H+ + D-Tagaturonate  (cytosol)
   Genes: CDA56543.1

11. D-Galacturonate aldose-ketose-isomerase, EC 5.3.1.12
   galacturonate ⇌ D-Tagaturonate  (cytosol)
   Genes: CDA55896.1

12. ATP:L-xylulose 1-phosphotransferase, EC 2.7.1.5
   L-Lyxulose + ATP → L-Xylulose 1-phosphate + ADP + H+  (cytosol)
   Genes: CDA53810.1

13. D-altronate hydro-lyase (2-dehydro-3-deoxy-D-gluconate-forming), EC 4.2.1.7
   D-Altronate → H2O + 2-keto-3-deoxygluconate  (cytosol)
   Genes: CDA55308.1

14. L-lyxose aldose-ketose-isomerase, EC 5.3.1.-
   L-Lyxulose ⇌ L-Lyxose  (cytosol)
   Genes: CDA53812.1

15. D-glucuronate aldose-ketose-isomerase, EC 5.3.1.12
   Glucuronate ⇌ D-Fructuronate  (cytosol)
   Genes: CDA55896.1